One subsystem of AGORA 1.03 Bifidobacterium mongoliense DSM 21395, a genome-scale metabolic model of Bifidobacterium mongoliense DSM 21395: 17 reactions and 11 genes.

- 5 Methyltetrahydropteroyltri L glutamate + S-Adenosyl-L-homocysteine + H+ <-> S-Adenosyl-L-methionine + Tetrahydropteroyltri L glutamate in the cytosol. Methyltransferase, encoded by g.239961.CDS.1312.
- S-Adenosyl-L-homocysteine + H2O <-> Adenine + S-Ribosyl-L-homocysteine in the cytosol. S-adenosylhomocysteine nucleosidase reversible (EC 3.2.2.9), encoded by g.239961.CDS.1223 and g.239961.CDS.1223.
- H2O + S-Ribosyl-L-homocysteine -> L-homocysteine + D-ribose in the cytosol. ribosylhomocysteinase, no gene assigned.
- O-Acetyl-L-homoserine + Reduced thioredoxin + thiosulfate(2-) <-> acetate + H+ + L-homocysteine + Sulfite + Oxidized thioredoxin in the cytosol. O-Acetyl-L-homoserine acetate-lyase, encoded by g.239961.CDS.7.
- L-homocysteine + L-serine -> L-cystathionine + H2O in the cytosol. Cystathionine Beta-Synthase (EC 4.2.1.22), no gene assigned.
- L-cystathionine + H2O -> 2-Oxobutanoate + L-cysteine + Ammonium in the cytosol. Cystathionine G-Lyase (EC 4.4.1.1), no gene assigned.
- L-cystathionine + H2O -> L-homocysteine + Ammonium + pyruvate in the cytosol. cystathionine b-lyase (EC 4.4.1.8), encoded by g.239961.CDS.3.
- 5 Methyltetrahydropteroyltri L glutamate + L-homocysteine -> L-methionine + Tetrahydropteroyltri L glutamate in the cytosol. 5 methyltetrahydropteroyltriglutamate homocysteine S methyltransferase, encoded by g.239961.CDS.1312.
- ATP + H2O + L-methionine -> S-Adenosyl-L-methionine + phosphate + Diphosphate in the cytosol. Methionine Adenosyltransferase (EC 2.5.1.6), encoded by g.239961.CDS.488.
- 3 H2O + Hydrogen sulfide + 3 NADP+ <-> 5 H+ + 3 NADPH + Sulfite in the cytosol. sulfite reductase (NADPH2) (EC 1.8.1.2), encoded by unknown gene and g.239961.CDS.540.
- S-Ribosyl-L-homocysteine -> 4,5-dihydroxy-2,3-pentanedione + L-homocysteine in the cytosol. S-ribosylhomocysteine cleavage enzyme (EC 4.4.1.21), encoded by g.239961.CDS.1707.
- Acetyl-CoA + L-homoserine <-> O-Acetyl-L-homoserine + CoA in the cytosol. homoserine O-trans-acetylase (EC 2.3.1.31), encoded by g.239961.CDS.523.
- O-Acetyl-L-homoserine + Hydrogen sulfide -> acetate + H+ + L-homocysteine in the cytosol. O-acetylhomoserine (thiol)-lyase (EC 2.5.1.49), encoded by g.239961.CDS.7.
- L-homoserine + Succinyl-CoA -> CoA + O-Succinyl-L-homoserine in the cytosol. homoserine O-succinyltransferase (EC 2.3.1.46), encoded by g.239961.CDS.1793.
- Hydrogen sulfide + O-Succinyl-L-homoserine -> H+ + L-homocysteine + Succinate in the cytosol. O-succinylhomoserine lyase (H2S), irreversible (EC 2.5.1.-, 2.5.1.48), encoded by g.239961.CDS.7.
- 3-Mercaptolactate + NAD+ <-> H+ + 3-mercaptopyruvate + NADH in the cytosol. 3-Mercaptolactate:NAD+ Oxidoreductase, encoded by g.239961.CDS.1694.
- L-serine -> Ammonium + pyruvate in the cytosol. L-Serine Ammonia-Lyase Ec:4.3.1.17, encoded by g.239961.CDS.395.

Genes: g.239961.CDS.1312, g.239961.CDS.1223, g.239961.CDS.7, g.239961.CDS.3, g.239961.CDS.523, g.239961.CDS.1793, g.239961.CDS.1694, g.239961.CDS.488, g.239961.CDS.1707, g.239961.CDS.540, g.239961.CDS.395

Subsystem: Methionine and cysteine metabolism